One subsystem of 1354.41 (emmamglass/PATHGENN), a genome-scale metabolic model of Enterococcus hirae: 25 reactions and 21 genes.
The model file names no subsystems; reactions are grouped by the subsystem or pathway that their identifiers have in BiGG, VMH, KEGG or MetaCyc, so a group may be only a fragment of its pathway.
Gene identifiers with a prefix, such as efc:EFAU004_02307, appear to be sequence matches in KEGG and can belong to other species.

- 2-Polyprenyl-6-methoxy-1,4-benzoquinone + S-Adenosyl-L-methionine ⇌ 2-Polyprenyl-3-methyl-6-methoxy-1,4-benzoquinone + S-Adenosyl-homocysteine + H+ in the cytosol. R08774 (EC 2.1.1.201), encoded by efc:EFAU004_02307 or mev:Metev_0759.
- 2dmmq7 + S-Adenosyl-L-methionine ⇌ mql7 + S-Adenosyl-homocysteine + H+ in the cytosol. S-Adenosyl-L-Methione:Demethylmenaquinone Methyltransferase (EC 2.1.1.163), encoded by efc:EFAU004_02307 or mev:Metev_0759.
- Demethylmenaquinol + S-Adenosyl-L-methionine ⇌ Menaquinol + S-Adenosyl-homocysteine + H+ in the cytosol. S-adenosyl-L-methione:demethylmenaquinol methyltransferase (EC 2.1.1.163), encoded by efc:EFAU004_02307 or mev:Metev_0759.
- 2-Octaprenyl-3-methyl-5-hydroxy-6-methoxy-1,4-benzoquinone + S-Adenosyl-L-methionine ⇌ Ubiquinone-8 + S-Adenosyl-homocysteine + 3 H+ in the cytosol. R05614 (EC 2.1.1.64), encoded by cyn:Cyan7425_3237 or iva:Isova_2413.
- 2-Octaprenyl-6-hydroxyphenol + S-Adenosyl-L-methionine ⇌ 2-Octaprenyl-6-methoxyphenol + S-Adenosyl-homocysteine + H+ in the cytosol. S-Adenosyl-L-Methionine:3-(All-Trans-Octaprenyl)Benzene-1,2-Diol 2-O-Methyltransferase (EC 2.1.1.222), encoded by cyn:Cyan7425_3237 or iva:Isova_2413.
- 3-Polyprenylcatechol + S-Adenosyl-L-methionine ⇌ 2-Polyprenyl-6-methoxyphenol + S-Adenosyl-homocysteine + H+ in the cytosol. S-Adenosyl-L-Methionine:3-Polyprenylcatechol 1-O-Methyltransferase; (EC 2.1.1.-, 2.1.1.222), encoded by cyn:Cyan7425_3237 or iva:Isova_2413.
- 2-Polyprenyl-3-methyl-5-hydroxy-6-methoxy-1,4-benzoquinone + S-Adenosyl-L-methionine ⇌ Q + S-Adenosyl-homocysteine in the cytosol. R08781 (EC 2.1.1.114, 2.1.1.64), encoded by cyn:Cyan7425_3237 or iva:Isova_2413.
- NADH + H+ + mql7 ⇌ NAD + Menaquinol in the cytosol. Nadh:Menaquinone Oxidoreductase (EC 1.6.5.2), encoded by dgi:Desgi_2643 or bcz:BCE33L3128 or ehr:EHR_05405.
- 2-Octaprenyl-6-methoxy-1,4-benzoquinone + S-Adenosyl-L-methionine → 2-Octaprenyl-3-methyl-6-methoxy-1,4-benzoquinone + S-Adenosyl-homocysteine + H+ in the cytosol. rxn03397_c (EC 2.1.1.201), encoded by efc:EFAU004_02307 or mev:Metev_0759.
- 2-Oxoglutarate + L-Tyrosine ⇌ L-Glutamate + p-hydroxyphenylpyruvate in the cytosol. Tyrosine Transaminase (EC 2.6.1.1, 2.6.1.5, 2.6.1.57), encoded by mdv:C5Q96_00430 or nid:NPIRD3C_1728.
- 2,3-Dimethyl-5-phytylquinol → gamma-Tocopherol in the cytosol. R07502 (EC 5.5.1.24), encoded by ehr:EHR_02320.
- gamma-Tocopherol + S-Adenosyl-L-methionine → Vitamin E + S-Adenosyl-homocysteine + H+ in the cytosol. S-adenosyl-L-methionine:gamma-tocopherol 5-O-methyltransferase (EC 2.1.1.95), encoded by mmt:Metme_4393.
- 2-Methyl-6-phytylquinol → delta-Tocopherol in the cytosol. R07503, encoded by ehr:EHR_02320.
- delta-Tocopherol + S-Adenosyl-L-methionine → beta-Tocopherol + S-Adenosyl-homocysteine + H+ in the cytosol. RXN-2562 (EC 2.1.1.95), encoded by mmt:Metme_4393.
- 4-Hydroxybenzoyl-CoA + H2O → 4-Hydroxybenzoate + CoA + H+ in the cytosol. 4-Hydroxybenzoyl-CoA hydrolase (EC 3.1.2.23), encoded by ppv:NJ69_12425.
- Pyruvate + 4-Hydroxybenzoate → Chorismate in the cytosol. chorismate pyruvate-lyase (4-hydroxybenzoate-forming) (EC 4.1.3.40), no gene assigned.
- Chorismate ⇌ Isochorismate in the cytosol. Menf (EC 5.4.4.2, 5.4.99.6), encoded by ehr:EHR_11555.
- Isochorismate + 2-Oxoglutarate + H+ → 2-Succinyl-5-enolpyruvyl-6-hydroxy-3-cyclohexene-1-carboxylate + CO2 in the cytosol. Sephchc Synthase (EC 2.2.1.9), encoded by tpi:TREPR_2540 or ehr:EHR_11560.
- 2-Succinyl-5-enolpyruvyl-6-hydroxy-3-cyclohexene-1-carboxylate → Pyruvate + SHCHC in the cytosol. 5-Enolpyruvoyl-6-Hydroxy-2-Succinylcyclohex-3-Ene-1-Carboxylate Pyruvate-Lyase [(1R,6R)-6-Hydroxy-2-Succinylcyclohexa-2,4-Diene-1-Carboxylate-Forming] (EC 4.2.99.20), encoded by emu:EMQU_1437.
- SHCHC → Succinylbenzoate + H2O in the cytosol. (1R,6R)-6-hydroxy-2-succinylcyclohexa-2,4-diene-1-carboxylate hydrolyase (2-succinylbenzoate-forming) (EC 4.2.1.113), encoded by ehr:EHR_11575.
- Succinylbenzoate + ATP + CoA → Succinylbenzoyl-CoA + PPi + AMP + H+ in the cytosol. O-Succinylbenzoate:CoA ligase (AMP-forming) (EC 6.2.1.26), encoded by ehr:EHR_11550.
- Succinylbenzoyl-CoA + H+ ⇌ 1,4-Dihydroxy-2-naphthoyl-CoA + H2O in the cytosol. Naphthoate Synthase (EC 4.1.3.36), encoded by ehr:EHR_11545.
- H2O + 1,4-Dihydroxy-2-naphthoyl-CoA → 1-4-Dihydroxy-2-naphthoate + CoA + H+ in the cytosol. 1,4-dihydroxy-2-naphthoyl-CoA hydrolase (EC 3.1.2.28), encoded by ehr:EHR_11540.
- Phytyl diphosphate + 1-4-Dihydroxy-2-naphthoate → Demethylphylloquinone + CO2 + PPi + 2 H+ in the cytosol. rxn04673 (EC 2.5.1.-), encoded by ehr:EHR_05115.
- Demethylphylloquinone + S-Adenosyl-L-methionine → Vitamin K1 + S-Adenosyl-homocysteine + H+ in the cytosol. rxn04674 (EC 2.1.1.163), encoded by efc:EFAU004_02307 or mev:Metev_0759.

Genes: ehr:EHR_11545, mmt:Metme_4393, ehr:EHR_11575, tpi:TREPR_2540, ehr:EHR_11560, efc:EFAU004_02307, mev:Metev_0759, cyn:Cyan7425_3237, iva:Isova_2413, ehr:EHR_11550, mdv:C5Q96_00430, nid:NPIRD3C_1728, ehr:EHR_02320, emu:EMQU_1437, dgi:Desgi_2643, bcz:BCE33L3128, ehr:EHR_05405, ppv:NJ69_12425, ehr:EHR_11540, ehr:EHR_11555, ehr:EHR_05115

Subsystem: Ubiquinone and other terpenoid-quinone biosynthesis